pyruvate fermentation to butanol I in an organism or community that the file does not name
Subsystem of SGB_006 (petemeng/metagenomics-best-practices), a genome-scale metabolic model of an organism or community that the file does not name. It holds 51 reactions and 9 genes.

1. Ethanol:NADP+ oxidoreductase, EC 1.1.1.2
   NADP + Ethanol ⇌ H+ + NADPH + Acetaldehyde  (cytosol)
   Genes: SGB_006__k141_11288_1 or SGB_006__k141_18186_4 or SGB_006__k141_21189_1 or SGB_006__k141_39141_3
   KEGG R00746; MetaNetX MNXR95726

2. Succinyl-CoA:acetyl-CoA C-acyltransferase, EC 2.3.1.16, 2.3.1.9
   CoA + 3-Oxoadipyl-CoA → Acetyl-CoA + Succinyl-CoA  (cytosol)
   Genes: SGB_006__k141_11531_14 or SGB_006__k141_28421_6 or SGB_006__k141_57097_2
   KEGG R00829; MetaNetX MNXR94967

3. Acetyl-CoA:acetyl-CoA C-acetyltransferase, EC 2.3.1.16, 2.3.1.9
   2 Acetyl-CoA ⇌ CoA + Acetoacetyl-CoA  (cytosol)
   Genes: SGB_006__k141_11531_14 or SGB_006__k141_28421_6 or SGB_006__k141_57097_2
   KEGG R00238; MetaNetX MNXR95194

4. (S)-3-Hydroxybutanoyl-CoA:NAD+ oxidoreductase, EC 1.1.1.35
   NAD + (S)-3-Hydroxybutyryl-CoA ⇌ H+ + NADH + Acetoacetyl-CoA  (cytosol)
   Genes: SGB_006__k141_11531_13 or SGB_006__k141_6409_2
   KEGG R01975; MetaNetX MNXR100541

5. acetyl-CoA:propanoyl-CoA 2-C-acetyltransferase, EC 2.3.1.16, 2.3.1.9
   Acetyl-CoA + Propionyl-CoA ⇌ CoA + 2-Methylacetoacetyl-CoA  (cytosol)
   Genes: SGB_006__k141_11531_14 or SGB_006__k141_28421_6 or SGB_006__k141_57097_2
   KEGG R00927; MetaNetX MNXR95195

6. butanoyl-CoA:acetyl-CoA C-butanoyltransferase, EC 2.3.1.16, 2.3.1.9
   Acetyl-CoA + Butyryl-CoA ⇌ CoA + 3-Oxohexanoyl-CoA  (cytosol)
   Genes: SGB_006__k141_11531_14 or SGB_006__k141_28421_6 or SGB_006__k141_57097_2
   KEGG R01177; MetaNetX MNXR95196

7. (S)-Hydroxyhexanoyl-CoA:NAD+ oxidoreductase, EC 1.1.1.35
   NAD + (S)-Hydroxyhexanoyl-CoA ⇌ H+ + NADH + 3-Oxohexanoyl-CoA  (cytosol)
   Genes: SGB_006__k141_11531_13 or SGB_006__k141_6409_2
   KEGG R04748; MetaNetX MNXR100543

8. Octanoyl-CoA:acetyl-CoA C-acyltransferase, EC 2.3.1.16, 2.3.1.9
   Acetyl-CoA + Octanoyl-CoA ⇌ CoA + 3-Oxodecanoyl-CoA  (cytosol)
   Genes: SGB_006__k141_11531_14 or SGB_006__k141_28421_6 or SGB_006__k141_57097_2
   KEGG R03778; MetaNetX MNXR95198

9. (S)-Hydroxydecanoyl-CoA:NAD+ oxidoreductase, EC 1.1.1.35
   NAD + (S)-Hydroxydecanoyl-CoA ⇌ H+ + NADH + 3-Oxodecanoyl-CoA  (cytosol)
   Genes: SGB_006__k141_11531_13 or SGB_006__k141_6409_2
   KEGG R04743; MetaNetX MNXR100545

10. myristoyl-CoA:acetylCoA C-myristoyltransferase, EC 2.3.1.16, 2.3.1.9
   Acetyl-CoA + Myristoyl-CoA ⇌ CoA + 3-Oxopalmitoyl-CoA  (cytosol)
   Genes: SGB_006__k141_11531_14 or SGB_006__k141_28421_6 or SGB_006__k141_57097_2
   KEGG R03991; MetaNetX MNXR95203

11. (S)-3-Hydroxyhexadecanoyl-CoA:NAD+ oxidoreductase, EC 1.1.1.35
   NAD + (S)-3-Hydroxyhexadecanoyl-CoA ⇌ H+ + NADH + 3-Oxopalmitoyl-CoA  (cytosol)
   Genes: SGB_006__k141_11531_13 or SGB_006__k141_6409_2
   KEGG R04737; MetaNetX MNXR100548

12. Decanoyl-CoA:acetyl-CoA C-acyltransferase, EC 2.3.1.16, 2.3.1.9
   Acetyl-CoA + Decanoyl-CoA ⇌ CoA + 3-Oxododecanoyl-CoA  (cytosol)
   Genes: SGB_006__k141_11531_14 or SGB_006__k141_28421_6 or SGB_006__k141_57097_2
   KEGG R04742; MetaNetX MNXR95200

13. (S)-3-Hydroxydodecanoyl-CoA:NAD+ oxidoreductase, EC 1.1.1.35
   NAD + (S)-3-Hydroxydodecanoyl-CoA ⇌ H+ + NADH + 3-Oxododecanoyl-CoA  (cytosol)
   Genes: SGB_006__k141_11531_13 or SGB_006__k141_6409_2
   KEGG R04741; MetaNetX MNXR100546

14. Hexanoyl-CoA:acetyl-CoA C-acyltransferase, EC 2.3.1.16, 2.3.1.9
   Acetyl-CoA + Hexanoyl-CoA ⇌ CoA + 3-Oxooctanoyl-CoA  (cytosol)
   Genes: SGB_006__k141_11531_14 or SGB_006__k141_28421_6 or SGB_006__k141_57097_2
   KEGG R04747; MetaNetX MNXR109092

15. (S)-Hydroxyoctanoyl-CoA:NAD+ oxidoreductase, EC 1.1.1.35
   NAD + (S)-Hydroxyoctanoyl-CoA ⇌ H+ + NADH + 3-Oxooctanoyl-CoA  (cytosol)
   Genes: SGB_006__k141_11531_13 or SGB_006__k141_6409_2
   KEGG R04745; MetaNetX MNXR100544

16. rxn03796, EC 2.3.1.16, 2.3.1.9
   CoA + Benzoyl acetyl-CoA ⇌ H+ + Acetyl-CoA + Benzoyl-CoA  (cytosol)
   Genes: SGB_006__k141_11531_14 or SGB_006__k141_28421_6 or SGB_006__k141_57097_2
   KEGG R05506; MetaNetX MNXR109642

17. Acyl-CoA:acetyl-CoA C-acyltransferase, EC 2.3.1.16, 2.3.1.9
   Acetyl-CoA + Acyl-CoA ⇌ CoA + 3-Oxoacyl-CoA  (cytosol)
   Genes: SGB_006__k141_11531_14 or SGB_006__k141_28421_6 or SGB_006__k141_57097_2
   KEGG R00391; MetaNetX MNXR100928

18. (3S)-3-Hydroxyacyl-CoA:NAD+ oxidoreductase, EC 1.1.1.35
   NAD + (S)-3-Hydroxyacyl-CoA ⇌ H+ + NADH + 3-Oxoacyl-CoA  (cytosol)
   Genes: SGB_006__k141_11531_13 or SGB_006__k141_6409_2
   KEGG R01778; MetaNetX MNXR100551

19. Lauroyl-CoA:acetyl-CoA C-acyltransferase, EC 2.3.1.16, 2.3.1.9
   Acetyl-CoA + Lauroyl-CoA ⇌ CoA + 3-Oxotetradecanoyl-CoA  (cytosol)
   Genes: SGB_006__k141_11531_14 or SGB_006__k141_28421_6 or SGB_006__k141_57097_2
   KEGG R03858; MetaNetX MNXR95201

20. (S)-3-Hydroxytetradecanoyl-CoA:NAD+ oxidoreductase, EC 1.1.1.35
   H+ + NADH + 3-Oxotetradecanoyl-CoA → NAD + (S)-3-Hydroxytetradecanoyl-CoA  (cytosol)
   Genes: SGB_006__k141_11531_13 or SGB_006__k141_6409_2
   KEGG R04739; MetaNetX MNXR100547

21. rxn07681, EC 2.3.1.16, 2.3.1.9
   Acetyl-CoA + OPC6-CoA ⇌ CoA + 3-Oxo-OPC8-CoA  (cytosol)
   Genes: SGB_006__k141_11531_14 or SGB_006__k141_28421_6 or SGB_006__k141_57097_2
   KEGG R07891; MetaNetX MNXR111474

22. rxn07680, EC 1.1.1.35
   NAD + 3-Hydroxy-OPC8-CoA ⇌ H+ + NADH + 3-Oxo-OPC8-CoA  (cytosol)
   Genes: SGB_006__k141_11531_13 or SGB_006__k141_6409_2
   KEGG R07890; MetaNetX MNXR111473

23. rxn07685, EC 2.3.1.16, 2.3.1.9
   Acetyl-CoA + OPC4-CoA ⇌ CoA + 3-Oxo-OPC6-CoA  (cytosol)
   Genes: SGB_006__k141_11531_14 or SGB_006__k141_28421_6 or SGB_006__k141_57097_2
   KEGG R07895; MetaNetX MNXR111478

24. rxn07684, EC 1.1.1.35
   NAD + 3-Hydroxy-OPC6-CoA ⇌ H+ + NADH + 3-Oxo-OPC6-CoA  (cytosol)
   Genes: SGB_006__k141_11531_13 or SGB_006__k141_6409_2
   KEGG R07894; MetaNetX MNXR111477

25. rxn07689, EC 2.3.1.16, 2.3.1.9
   Acetyl-CoA + (+)-7-Isojasmonic acid CoA ⇌ CoA + 3-Oxo-OPC4-CoA  (cytosol)
   Genes: SGB_006__k141_11531_14 or SGB_006__k141_28421_6 or SGB_006__k141_57097_2
   KEGG R07899; MetaNetX MNXR111482

26. rxn07688, EC 1.1.1.35
   NAD + 3-Hydroxy-OPC4-CoA ⇌ H+ + NADH + 3-Oxo-OPC4-CoA  (cytosol)
   Genes: SGB_006__k141_11531_13 or SGB_006__k141_6409_2
   KEGG R07898; MetaNetX MNXR111481

27. rxn07727, EC 2.3.1.16, 2.3.1.9
   Acetyl-CoA + (4Z,7Z,10Z,13Z,16Z,19Z)-Docosahexaenoyl-CoA ⇌ CoA + (6Z,9Z,12Z,15Z,18Z,21Z)-3-Oxotetracosahexa-6,9,12,15,18,21-enoyl-CoA  (cytosol)
   Genes: SGB_006__k141_11531_14 or SGB_006__k141_28421_6 or SGB_006__k141_57097_2
   KEGG R07937; MetaNetX MNXR111520

28. rxn07743, EC 2.3.1.16, 2.3.1.9
   Acetyl-CoA + (4Z,7Z,10Z,13Z,16Z)-Docosapentaenoyl-CoA ⇌ CoA + (6Z,9Z,12Z,15Z,18Z)-3-Oxotetracosapenta-6,9,12,15,18-enoyl-CoA  (cytosol)
   Genes: SGB_006__k141_11531_14 or SGB_006__k141_28421_6 or SGB_006__k141_57097_2
   KEGG R07953; MetaNetX MNXR111536

29. 7-methyl-3-oxo-6-octenoyl-CoA:acetyl-CoA C-acyltransferase, EC 2.3.1.16, 2.3.1.9
   CoA + 7-Methyl-3-oxo-6-octenoyl-CoA ⇌ Acetyl-CoA + 5-Methylhex-4-enoyl-CoA  (cytosol)
   Genes: SGB_006__k141_11531_14 or SGB_006__k141_28421_6 or SGB_006__k141_57097_2
   KEGG R08091; MetaNetX MNXR111670

30. 3-methylcrotonyl-CoA:acetyl-CoA C-acyltransferase, EC 2.3.1.16, 2.3.1.9
   CoA + 5-Methyl-3-oxo-4-hexenoyl-CoA ⇌ H+ + Acetyl-CoA + Dimethylacryloyl-CoA  (cytosol)
   Genes: SGB_006__k141_11531_14 or SGB_006__k141_28421_6 or SGB_006__k141_57097_2
   KEGG R08095; MetaNetX MNXR111674

31. Glycerol:NADP+ oxidoreductase, EC 1.1.1.2
   NADP + Glycerol ⇌ H+ + NADPH + D-Glyceraldehyde  (cytosol)
   Genes: SGB_006__k141_11288_1 or SGB_006__k141_18186_4 or SGB_006__k141_21189_1 or SGB_006__k141_39141_3
   KEGG R01041; MetaNetX MNXR95711

32. butanal:NAD+ oxidoreductase (CoA-acylating), EC 1.2.1.10
   NAD + CoA + Butanal ⇌ H+ + NADH + Butyryl-CoA  (cytosol)
   Genes: SGB_006__k141_11288_1
   KEGG R01172; MetaNetX MNXR96320

33. butanal:NADP+ oxidoreductase (CoA-acylating), EC 1.2.1.57
   NADP + CoA + Butanal ⇌ H+ + NADPH + Butyryl-CoA  (cytosol)
   Genes: SGB_006__k141_11288_1
   KEGG R01173; MetaNetX MNXR106851

34. (R)-Mevalonate:NADP+ oxidoreductase, EC 1.1.1.2
   NADPH + Mevaldate → NADP + Mevalonic acid  (cytosol)
   Genes: SGB_006__k141_11288_1 or SGB_006__k141_18186_4 or SGB_006__k141_21189_1 or SGB_006__k141_39141_3
   KEGG R02247; MetaNetX MNXR107404

35. indole-3-ethanol:NADP+ oxidoreductase, EC 1.1.1.2
   NADP + Tryptophol ⇌ H+ + NADPH + Indoleacetaldehyde  (cytosol)
   Genes: SGB_006__k141_11288_1 or SGB_006__k141_18186_4 or SGB_006__k141_21189_1 or SGB_006__k141_39141_3
   KEGG R02680; MetaNetX MNXR107662

36. (S)-3-Hydroxybutanoyl-CoA hydro-lyase, EC 4.2.1.55
   (S)-3-Hydroxybutyryl-CoA ⇌ H2O + Crotonyl-CoA  (cytosol)
   KEGG R03026; MetaNetX MNXR97883

37. (3R)-3-Hydroxybutanoyl-CoA hydro-lyase, EC 4.2.1.55
   (R)-3-Hydroxybutanoyl-CoA ⇌ H2O + Crotonyl-CoA  (cytosol)
   KEGG R03027; MetaNetX MNXR107898

38. rxn03874, EC 4.2.1.55
   H2O + H+ + Crotonyl-CoA ⇌ 3-Hydroxybutanoyl-CoA  (cytosol)
   KEGG R05595; MetaNetX MNXR109706

39. rxn02527, EC 1.1.1.-
   H+ + NADH + Butanal ⇌ NAD + n-Butanol  (cytosol)
   Genes: SGB_006__k141_11288_1 or SGB_006__k141_18186_4 or SGB_006__k141_39141_3
   KEGG R03544; MetaNetX MNXR95728

40. rxn02528, EC 1.1.1.2
   H+ + NADPH + Butanal ⇌ NADP + n-Butanol  (cytosol)
   Genes: SGB_006__k141_11288_1 or SGB_006__k141_18186_4 or SGB_006__k141_21189_1 or SGB_006__k141_39141_3
   KEGG R03545; MetaNetX MNXR95729

41. 3alpha,7alpha,24-trihydroxy-5beta-cholestanoyl-CoA:NAD+ oxidoreductase, EC 1.1.1.35
   NAD + 3alpha,7alpha,24-Trihydroxy-5beta-cholestanoyl-CoA ⇌ H+ + NADH + 3alpha,7alpha-Dihydroxy-5beta-24-oxocholestanoyl-CoA  (cytosol)
   Genes: SGB_006__k141_11531_13 or SGB_006__k141_6409_2
   KEGG R04810; MetaNetX MNXR109134

42. acetyl-CoA C-acyltransferase, putative / 3-ketoacyl-CoA thiolase, putative, EC 2.3.1.16, 2.3.1.9
   CoA + 3alpha,7alpha-Dihydroxy-5beta-24-oxocholestanoyl-CoA → Propionyl-CoA + Chenodeoxyglycocholoyl-CoA  (cytosol)
   Genes: SGB_006__k141_11531_14 or SGB_006__k141_28421_6 or SGB_006__k141_57097_2

43. 3alpha,7alpha,12alpha,24-tetrahydroxy-5beta-cholestanoyl-CoA:NAD+ oxidoreductase, EC 1.1.1.35
   NAD + 3alpha,7alpha,12alpha,24-Tetrahydroxy-5beta-cholestanoyl-CoA ⇌ H+ + NADH + 3alpha,7alpha,12alpha-Trihydroxy-5beta-24-oxocholestanoyl-CoA  (cytosol)
   Genes: SGB_006__k141_11531_13 or SGB_006__k141_6409_2
   KEGG R04812; MetaNetX MNXR109136

44. 3alpha,7alpha,12alpha,24-tetrahydroxy-5beta-cholestanoyl-CoA:NAD+ oxidoreductase, EC 1.1.1.35
   NAD + (24R,25R)-3alpha,7alpha,12alpha,24-Tetrahydroxy-5beta-cholestan-26- oyl-CoA ⇌ H+ + NADH + 3alpha,7alpha,12alpha-Trihydroxy-5beta-24-oxocholestanoyl-CoA  (cytosol)
   Genes: SGB_006__k141_11531_13 or SGB_006__k141_6409_2

45. 6-Hydroxyhexanoate:NADP+ oxidoreductase, EC 1.1.1.2
   NADP + 6-Hydroxyhexanoate ⇌ H+ + NADPH + 6-Oxohexanoate  (cytosol)
   Genes: SGB_006__k141_11288_1 or SGB_006__k141_18186_4 or SGB_006__k141_21189_1 or SGB_006__k141_39141_3
   KEGG R05231; MetaNetX MNXR109407

46. (3S)-3-Hydroxyacyl-CoA:NAD+ oxidoreductase, EC 1.1.1.35
   NAD + (Hydroxymethylphenyl)succinyl-CoA ⇌ H+ + NADH + Benzoylsuccinyl-CoA  (cytosol)
   Genes: SGB_006__k141_11531_13 or SGB_006__k141_6409_2
   KEGG R05575; MetaNetX MNXR109693

47. (S)-3-hydroxyacyl-CoA:NAD+ oxidoreductase, EC 1.1.1.35
   H+ + NADH + 3-Oxoadipyl-CoA → NAD + (3S)-3-Hydroxyadipyl-CoA  (cytosol)
   Genes: SGB_006__k141_11531_13 or SGB_006__k141_6409_2
   KEGG R06941; MetaNetX MNXR100555

48. 3-hydroxy-5-methylhex-4-enoyl-CoA:NAD+ oxidoreductase, EC 1.1.1.35
   NAD + 3-Hydroxy-5-methylhex-4-enoyl-CoA ⇌ H+ + NADH + 5-Methyl-3-oxo-4-hexenoyl-CoA  (cytosol)
   Genes: SGB_006__k141_11531_13 or SGB_006__k141_6409_2
   KEGG R08094; MetaNetX MNXR111673

49. 3-hydroxyacyl-CoA dehydrogenase (3-oxooctadecanoyl-CoA), EC 1.1.1.35
   NAD + (S)-3-Hydroxyoctadecanoyl-CoA → H+ + NADH + 3-Oxostearoyl-CoA  (cytosol)
   Genes: SGB_006__k141_11531_13 or SGB_006__k141_6409_2

50. 3-ketoacyl-CoA thiolase, EC 2.3.1.16, 2.3.1.9
   CoA + 3-Oxostearoyl-CoA → H+ + Acetyl-CoA + Palmitoyl-CoA  (cytosol)
   Genes: SGB_006__k141_11531_14 or SGB_006__k141_28421_6 or SGB_006__k141_57097_2

51. 3-Hydroxy-2-methylpropanoate:NAD+ oxidoreductase, EC 1.1.1.35
   NAD + (2R)-3-hydroxy-2-methylpropanoate ⇌ H+ + NADH + (2S)-2-methyl-3-oxopropanoate  (cytosol)
   Genes: SGB_006__k141_11531_13 or SGB_006__k141_6409_2

Genes: SGB_006__k141_11531_14, SGB_006__k141_28421_6, SGB_006__k141_57097_2, SGB_006__k141_11288_1, SGB_006__k141_18186_4, SGB_006__k141_21189_1, SGB_006__k141_39141_3, SGB_006__k141_11531_13, SGB_006__k141_6409_2